Pathway: C5-Branched dibasic acid metabolism - Planococcus sp. MB-3u-03
KEGG pathway plx00660
Organism: Planococcus sp. MB-3u-03 (Prokaryotes > Bacteria > Bacilli > Planococcus)
The steps and any description are KEGG's general ones. This genome's genes are matched to them by orthology.
Class: Metabolism > Carbohydrate metabolism

[Isoleucine biosynthesis, pyruvate => 2-oxobutanoate (module M00535, partly present)]
Step 1: Pyruvate => (R)-2-Methylmalate. Reaction R07399. No gene is listed for this step.
Step 2: (R)-2-Methylmalate <=> 2-Methylmaleate. (R)-2-Methylmalate <=> 2-Methylmaleate + H2O (R03896, EC 4.2.1.35). Catalysed by 3-isopropylmalate/(R)-2-methylmalate dehydratase large subunit: leuC (CW734_17310), leuC (CW734_01830); 3-isopropylmalate/(R)-2-methylmalate dehydratase small subunit: leuD (CW734_17305), leuD (CW734_01835).
Step 3: 2-Methylmaleate <=> D-erythro-3-Methylmalate. 2-Methylmaleate + H2O <=> D-erythro-3-Methylmalate (R03898, EC 4.2.1.35). Catalysed by 3-isopropylmalate/(R)-2-methylmalate dehydratase large subunit: leuC; 3-isopropylmalate/(R)-2-methylmalate dehydratase small subunit: leuD.
Step 4: D-erythro-3-Methylmalate <=> 2-Oxobutanoate. 2-Oxobutanoate + CO2 + NADH + H+ <=> D-erythro-3-Methylmalate + NAD+ (R00994, EC 1.1.1.85). Catalysed by 3-isopropylmalate dehydrogenase: leuB (CW734_01825).

[Further reactions]
- Pyruvate => (S)-2-Acetolactate. (S)-2-Acetolactate + CO2 <=> 2 Pyruvate (R00226, EC 2.2.1.6). Catalysed by acetolactate synthase I/II/III large subunit: ilvB (CW734_01805); acetolactate synthase I/III small subunit: CW734_01810.
- Itaconate <=> Itaconyl-CoA. ATP + Itaconate + CoA <=> ADP + Orthophosphate + Itaconyl-CoA (R02404, EC 6.2.1.5). Catalysed by succinyl-CoA synthetase alpha subunit: CW734_11295; succinyl-CoA synthetase beta subunit: CW734_11300.
